Pathway: Alanine, aspartate and glutamate metabolism - Rhizobium sp. SL42
KEGG pathway rhiu00250
Organism: Rhizobium sp. SL42 (Prokaryotes > Bacteria > Alphaproteobacteria > Rhizobium)
Projected from a reference pathway through KEGG orthologs, so not all of it need apply to this organism.
Only part of this genome's gene assignments is listed here.
Class: Metabolism > Amino acid metabolism

[Reactions]
  L-Glutamate <=> Ammonia + 2-Oxoglutarate. L-Glutamate + NADP+ + H2O <=> 2-Oxoglutarate + Ammonia + NADPH + H+ (R00248, EC 1.4.1.13). Catalysed by glutamate synthase (NADPH) large chain: gltB (IM739_17535).
  L-Glutamine + 2-Oxoglutarate => L-Glutamate. 2 L-Glutamate + NADP+ <=> L-Glutamine + 2-Oxoglutarate + NADPH + H+ (R00114, EC 1.4.1.13). Catalysed by glutamate synthase (NADPH) large chain: gltB.
  L-Glutamine => Ammonia + L-Glutamate. L-Glutamine + H2O <=> L-Glutamate + Ammonia (R00256, EC 6.3.5.5). Catalysed by carbamoyl-phosphate synthase large subunit: carB (IM739_15455); carbamoyl-phosphate synthase small subunit: carA (IM739_15405).
  L-Glutamine => Carbamoyl phosphate. 2 ATP + L-Glutamine + HCO3- + H2O <=> 2 ADP + Orthophosphate + L-Glutamate + Carbamoyl phosphate (R00575, EC 6.3.5.5). Catalysed by carbamoyl-phosphate synthase large subunit: carB; carbamoyl-phosphate synthase small subunit: carA.
  L-Glutamine => D-Glucosamine 6-phosphate. L-Glutamine + D-Fructose 6-phosphate <=> L-Glutamate + D-Glucosamine 6-phosphate (R00768, EC 2.6.1.16). Catalysed by glutamine---fructose-6-phosphate transaminase (isomerizing): glmS (IM739_12440).
  (S)-1-Pyrroline-5-carboxylate <=> L-Glutamate. (S)-1-Pyrroline-5-carboxylate + NAD+ + 2 H2O <=> L-Glutamate + NADH + H+ (R00707, EC 1.2.1.88). Catalysed by RHH-type transcriptional regulator, proline utilization regulon repressor / proline dehydrogenase / delta 1-pyrroline-5-carboxylate dehydrogenase: putA (IM739_08110).
  (S)-1-Pyrroline-5-carboxylate <=> L-Glutamate. (S)-1-Pyrroline-5-carboxylate + NADP+ + 2 H2O <=> L-Glutamate + NADPH + H+ (R00708, EC 1.2.1.88). Catalysed by RHH-type transcriptional regulator, proline utilization regulon repressor / proline dehydrogenase / delta 1-pyrroline-5-carboxylate dehydrogenase: putA.
  N6-(1,2-Dicarboxyethyl)-AMP => Fumarate. N6-(1,2-Dicarboxyethyl)-AMP <=> Fumarate + AMP (R01083, EC 4.3.2.2). Catalysed by adenylosuccinate lyase: IM739_13755.
  L-Aspartate => N-Carbamoyl-L-aspartate. Carbamoyl phosphate + L-Aspartate <=> Orthophosphate + N-Carbamoyl-L-aspartate (R01397, EC 2.1.3.2). Catalysed by aspartate carbamoyltransferase catalytic subunit: IM739_10445.
  N-(L-Arginino)succinate => Fumarate. N-(L-Arginino)succinate <=> Fumarate + L-Arginine (R01086, EC 4.3.2.1). Catalysed by argininosuccinate lyase: argH (IM739_01050).
